One subsystem of JX_bin_16_pep (JianfengLiu1/Biohydrogen_GEMs_iMeta), a genome-scale metabolic model of an organism or community that the file does not name: 3 reactions and 5 genes.
The model file names no subsystems; reactions are grouped by the subsystem or pathway that their identifiers have in BiGG, VMH, KEGG or MetaCyc, so a group may be only a fragment of its pathway.

reaction | equation | compartment | EC | gene rule | PMID
B-ketoacyl synthetase (octadecanoate) | Acetyl-CoA + 23 H+ + 8 Malonyl CoA + 16 NADPH → 8 CO2 + 9 CoA + 7 H2O + 16 NADP+ + Octadecanoate (n-C18:0) | cytosol | 2.3.1.41 | (JX_bin_16_GM001380 and JX_bin_16_GM001382 and JX_bin_16_GM001383 and JX_bin_16_GM001385) or (JX_bin_16_GM001382 and JX_bin_16_GM001383 and JX_bin_16_GM001385 and JX_bin_16_GM001386) | -
B-ketoacyl synthetase (n-C18:1) | Acetyl-CoA + 22 H+ + 8 Malonyl CoA + 15 NADPH → 8 CO2 + 9 CoA + 7 H2O + 15 NADP+ + Octadecenoate (n-C18:1) | cytosol | - | (JX_bin_16_GM001380 and JX_bin_16_GM001382 and JX_bin_16_GM001383 and JX_bin_16_GM001385) or (JX_bin_16_GM001382 and JX_bin_16_GM001383 and JX_bin_16_GM001385 and JX_bin_16_GM001386) | -
B-ketoacyl synthetase (n-C16:1) | Acetyl-CoA + 19 H+ + 7 Malonyl CoA + 13 NADPH → 7 CO2 + 8 CoA + 6 H2O + Hexadecenoate (n-C16:1) + 13 NADP+ | cytosol | - | (JX_bin_16_GM001380 and JX_bin_16_GM001382 and JX_bin_16_GM001383 and JX_bin_16_GM001385) or (JX_bin_16_GM001382 and JX_bin_16_GM001383 and JX_bin_16_GM001385 and JX_bin_16_GM001386) | -

Subsystem: Fatty acid synthesis